AGORA2 Escherichia coli ATCC 25922: Benzoate degradation
Organism: Escherichia coli ATCC 25922
3 reactions and 2 genes.

- CoA + 3-Oxoadipyl-CoA => Acetyl-CoA + Succinyl-CoA in the cytosol. 3-oxoadipyl-CoA thiolase (EC 2.3.1.174), no gene assigned.
- cis-1,2-dihydroxycyclohexa-3,5-diene-1-carboxylate + NAD+ => Catechol + CO2 + H+ + NADH in the cytosol. 1,2-dihydrodihydroxybenzoate dehydrogenase (EC 1.3.1.25), encoded by WP_000347672.1.
- Benzoylformate + H+ <=> Benzaldehyde + CO2 in the cytosol. benzoylformate carboxy-lyase, encoded by DR76_RS15830.

Genes: WP_000347672.1, DR76_RS15830